Arg/N-end rule pathway (eukaryotic) in an organism or community that the file does not name
Subsystem of IAI1 (AuReMe/MeneVal), a genome-scale metabolic model of an organism or community that the file does not name. It holds 6 reactions and 2 genes.

reaction | equation | compartment | EC | gene rule | PMID
methionine aminopeptidase | an N-terminal-L-methionyl-L-cysteinyl-[protein] + H2O → an N-terminal L-cysteinyl-[protein] + L-methionine | cytosol | - | ECIAI1_0165 | -
RXN-17881 | an N-terminal L-cysteinyl-[protein] + hydrogen peroxide → an N-terminal 3-sulfeno-L-alanyl-[protein] + H2O | cytosol | - | - | -
RXN-17882 | an N-terminal 3-sulfeno-L-alanyl-[protein] + hydrogen peroxide → an N-terminal 3-sulfino-L-alanyl-[protein] + H2O | cytosol | - | - | -
RXN-17883 | an N-terminal 3-sulfino-L-alanyl-[protein] + hydrogen peroxide → an N-terminal 3-sulfo-L-alanyl-[protein] + H2O + H+ | cytosol | - | - | -
RXN-17892 | an N-terminal-Nα-acetyl-L-methionyl-L-asparaginyl-[protein] + H2O → N-acetyl-L-methionine + an N-terminal L-asparaginyl-[protein] | cytosol | - | predicted_UTI89_C1599_vs_CU928160.2 | -
RXN-17893 | H2O + an N-terminal Nα-acetyl-L-methionyl-L-glutaminyl-[protein] → an N-terminal L-glutaminyl-[protein] + N-acetyl-L-methionine | cytosol | - | predicted_UTI89_C1599_vs_CU928160.2 | -

Genes: ECIAI1_0165, predicted_UTI89_C1599_vs_CU928160.2